Valine, Leucine, and Isoleucine Metabolism in Zymomonas mobilis subsp. mobilis ZM4 = ATCC 31821
Subsystem of Zm_model_april_27_anaerobic_GF_2026 (nnguyen3/Zmobilis-OptKnock), a genome-scale metabolic model of Zymomonas mobilis subsp. mobilis ZM4 = ATCC 31821. It holds 16 reactions and 22 genes.

- NAD+ + 3-Carboxy-2-hydroxy-4-methylpentanoate -> H+ + NADH + 3-Carboxy-4-methyl-2-oxopentanoate in the cytosol. 3-isopropylmalate dehydrogenase (EC 1.1.1.85), encoded by ZMO1_ZMO0544 or ZMO1_ZMO0677 or ZMO1_ZMO0544 or ZMO1_ZMO0677.
- H+ + 3-Carboxy-4-methyl-2-oxopentanoate -> 4-Methyl-2-oxopentanoate + CO2 in the cytosol. 2-Oxo-4-methyl-3-carboxypentanoate decarboxylation (EC 1.1.1.85), no gene assigned.
- 4-Methyl-2-oxopentanoate + L-Glutamate -> 2-Oxoglutarate + L-Leucine in the cytosol. Leucine transaminase (irreversible) (EC 2.6.1.42, 2.6.1.6, 2.6.1.67), encoded by ZMO1_ZMO0913 or ZMO1_ZMO0115 or ZMO1_ZMO0937.
- 2-Oxoglutarate + L-Isoleucine <-> L-Glutamate + (S)-3-Methyl-2-oxopentanoate in the cytosol. Isoleucine transaminase (EC 2.6.1.42), encoded by ZMO1_ZMO0913.
- 2-Oxoglutarate + L-Valine <-> L-Glutamate + 3-Methyl-2-oxobutanoate in the cytosol. Valine transaminase (EC 2.6.1.42, 2.6.1.6), encoded by ZMO1_ZMO0913.
- Acetyl-CoA + 3-Methyl-2-oxobutanoate + H2O -> H+ + 3-Carboxy-3-hydroxy-4-methylpentanoate + CoA in the cytosol. 2-isopropylmalate synthase (EC 2.3.3.13), encoded by ZMO1_ZMO0903 or ZMO1_ZMO1835.
- 2-Isopropylmaleate + H2O <-> 3-Carboxy-3-hydroxy-4-methylpentanoate in the cytosol. 2-isopropylmalate hydratase (EC 4.2.1.33), encoded by ZMO1_ZMO0105 or ZMO1_ZMO0543.
- 3-Methyl-2-oxobutanoate + L-Alanine <-> L-Valine + Pyruvate in the cytosol. Valine-pyruvate aminotransferase (EC 2.6.1.66), encoded by ZMO1_ZMO1854 or ZMO1_ZMO1727 or ZMO1_ZMO0342 or ZMO1_ZMO1950.
- H+ + 2-Oxobutanoate + Pyruvate -> (S)-2-Aceto-2-hydroxybutanoate + CO2 in the cytosol. 2-aceto-2-hydroxybutanoate synthase (EC 2.2.1.6), encoded by ZMO1_ZMO0687 or ZMO1_ZMO1139.
- H+ + (S)-2-Aceto-2-hydroxybutanoate + NADPH <-> NADP+ + (R)-2,3-Dihydroxy-3-methylpentanoate in the cytosol. Ketol-acid reductoisomerase (2-Acetolactate) (EC 1.1.1.86), encoded by ZMO1_ZMO1141.
- (R)-2,3-Dihydroxy-3-methylpentanoate -> H2O + (S)-3-Methyl-2-oxopentanoate in the cytosol. Dihydroxy-acid dehydratase (2,3-dihydroxy-3-methylpentanoate) (EC 4.2.1.9), encoded by ZMO1_ZMO1792 or ZMO1_ZMO0368.
- H+ + 2 Pyruvate -> (S)-2-Acetolactate + CO2 in the cytosol. Acetolactate synthase (EC 2.2.1.6), encoded by ZMO1_ZMO1140 or ZMO1_ZMO0687 or ZMO1_ZMO1139 or ZMO1_ZMO1360.
- (R)-2,3-Dihydroxy-3-methylbutanoate + NADP+ <-> H+ + (S)-2-Acetolactate + NADPH in the cytosol. Ketol-acid reductoisomerase (2,3-dihydroxy-3-methylbutanoate) (EC 1.1.1.383, 1.1.1.86), encoded by ZMO1_ZMO1141.
- (R)-2,3-Dihydroxy-3-methylbutanoate -> 3-Methyl-2-oxobutanoate + H2O in the cytosol. Dihydroxy-acid dehydratase (2,3-dihydroxy-3-methylbutanoate) (EC 4.2.1.9), encoded by ZMO1_ZMO0368 or ZMO1_ZMO1792.
- 3-Carboxy-2-hydroxy-4-methylpentanoate <-> 2-Isopropylmaleate + H2O in the cytosol. 3-isopropylmalate dehydratase (EC 4.2.1.33), encoded by (ZMO1_ZMO0105 and ZMO1_ZMO0106) or ZMO1_ZMO0543.
- L-Threonine -> Ammonium + 2-Oxobutanoate in the cytosol. L-threonine deaminase (EC 4.3.1.19), encoded by ZMO1_ZMO1275 or ZMO1_ZMO1275.